Glycine, serine, alanine, and threonine metabolism in Streptococcus pneumoniae CDC1873 00
Subsystem of AGORA2 Streptococcus pneumoniae CDC1873 00, a genome-scale metabolic model of Streptococcus pneumoniae CDC1873 00, version 2.01. It holds 11 reactions and 8 genes.

1. aspartate kinase, irreversible (ASPKi)
   L-aspartate + ATP => 4-Phospho-L-aspartate + ADP  (cytosol)
   Genes: 453362.4.69.peg

2. aspartate-semialdehyde dehydrogenase (ASAD), EC 1.2.1.11
   L-Aspartate 4-semialdehyde + NADP+ + phosphate <=> 4-Phospho-L-aspartate + H+ + NADPH  (cytosol)
   Genes: 453362.4.514_2.peg
   MetaNetX MNXR832

3. homoserine dehydrogenase (NADH) (HSDx), EC 1.1.1.3
   L-homoserine + NAD+ <=> L-Aspartate 4-semialdehyde + H+ + NADH  (cytosol)
   Genes: 453362.4.1955.peg
   MetaNetX MNXR3044

4. homoserine dehydrogenase (NADPH) (HSDy), EC 1.1.1.3
   L-homoserine + NADP+ <=> L-Aspartate 4-semialdehyde + H+ + NADPH  (cytosol)
   Genes: 453362.4.1955.peg
   MetaNetX MNXR3045

5. homoserine kinase (HSK), EC 2.7.1.39
   ATP + L-homoserine => ADP + H+ + O-phosphonato-L-homoserine(2-)  (cytosol)
   Genes: 453362.4.1954_6.peg
   Rhea 13988; KEGG R01771; MetaNetX MNXR100737

6. Threonine Synthase (THRS), EC 4.2.3.1
   H2O + O-phosphonato-L-homoserine(2-) => phosphate + L-threonine  (cytosol)
   Genes: 453362.4.1565.peg
   KEGG R01466; MetaNetX MNXR104846

7. L-Threonine Deaminase (THRD_L), EC 4.3.1.19
   L-threonine => 2-Oxobutanoate + Ammonium  (cytosol)
   Genes: 453362.4.109_1.peg
   KEGG R00996; MetaNetX MNXR104714

8. 3-Phospho-D-glycerateNAD+ 2-oxidoreductase (PGCDr), EC 1.1.1.95
   3-Phospho-D-glycerate + NAD+ <=> 3-phosphonatooxypyruvate(3-) + H+ + NADH  (cytosol)
   MetaNetX MNXR4184

9. Phosphoserine Transaminase (PSERT), EC 2.6.1.52
   3-phosphonatooxypyruvate(3-) + L-glutamate => 2-Oxoglutarate + O-Phospho-L-serine  (cytosol)
   Rhea 14332; KEGG R04173; MetaNetX MNXR103225

10. Phosphoserine Phosphatase (L-Serine) (PSP_L), EC 3.1.3.3
   H2O + O-Phospho-L-serine => phosphate + L-serine  (cytosol)
   Genes: 453362.4.632_4.peg
   Rhea 21211; KEGG R00582; MetaNetX MNXR103260

11. Glycine Hydroxymethyltransferase, Reversible (GHMT2r), EC 2.1.2.1
   L-serine + 5,6,7,8-Tetrahydrofolate <=> Glycine + H2O + 5,10-Methylenetetrahydrofolate  (cytosol)
   Genes: 453362.4.524.peg
   Rhea 15484; KEGG R00945; MetaNetX MNXR100142

Genes: 453362.4.514_2.peg, 453362.4.69.peg, 453362.4.524.peg, 453362.4.1955.peg, 453362.4.1954_6.peg, 453362.4.632_4.peg, 453362.4.109_1.peg, 453362.4.1565.peg